Cardiolipin Biosynthesis CL(a-15:0/i-19:0/20:0/21:0) (SMP0524392)

Organism: Mus musculus
Category: Metabolite Pathway / Metabolic

Reactions among these elements:
1. Dihydroxyacetone phosphate + NADH => Glycerol 3-phosphate + NAD; catalyst: Glycerol-3-phosphate dehydrogenase [NAD(+)], cytoplasmic (Gpd1)

Proteins:
Glycerol-3-phosphate dehydrogenase [NAD(+)], cytoplasmic (Gpd1, P13707); Glycerol-3-phosphate dehydrogenase [NAD(+)], cytoplasmic (Gpd1, Q5DTS5); 1-Acyl-sn-glycerol-3-phosphate acyltransferase epsilon (Agpat5, Q9D1E8); 1-acyl-sn-glycerol-3-phosphate acyltransferase epsilon (Agpat5, Q8CGN6); Phosphatidate cytidylyltransferase 2 (Cds2, Q99L43); Phosphatidate cytidylyltransferase 2 (Cds2, Q6NSU1); CDP-diacylglycerol--glycerol-3-phosphate 3-phosphatidyltransferase, mitochondrial (Pgs1, Q8BHF7); CDP-diacylglycerol--glycerol-3-phosphate 3-phosphatidyltransferase, mitochondrial (Pgs1, Q8R4R7); Phosphatidylglycerophosphatase and protein-tyrosine phosphatase 1 (Ptpmt1, Q66GT5); Phosphatidylglycerophosphatase and protein-tyrosine phosphatase 1 (Ptpmt1, Q9D622); Glycerol-3-phosphate acyltransferase; Cardiolipin synthase

Genes in the diagram:
Gpam, Crls1

Metabolites:
Anteisopentadecanoyl-CoA; CDP-DG(a-15:0/i-19:0); Coenzyme A; Cytidine monophosphate; Cytidine triphosphate; Dihydroxyacetone phosphate; Glycerol 3-phosphate; Hydrogen Ion; Isononadecanoyl-CoA; NAD; NADH; PG(16:0/16:0); Phosphate; Pyrophosphate; Water

Description:
Cardiolipin (CL) is an important component of the inner mitochondrial membrane where it constitutes about 20% of the total lipid composition. It is essential for the optimal function of numerous enzymes that are involved in mitochondrial energy metabolism (Wikipedia). Cardiolipin biosynthesis occurs mainly in the mitochondria, but there also exists an alternative synthesis route for CDP-diacylglycerol that takes place in the endoplasmic reticulum. This second route may supplement this pathway. All membrane-localized enzymes are coloured dark green in the image. First, dihydroxyacetone phosphate (or glycerone phosphate) from glycolysis is used by the cytosolic enzyme glycerol-3-phosphate dehydrogenase [NAD(+)] to synthesize sn-glycerol 3-phosphate. Second, the mitochondrial outer membrane enzyme glycerol-3-phosphate acyltransferase esterifies an acyl-group to the sn-1 position of sn-glycerol 3-phosphate to form 1-acyl-sn-glycerol 3-phosphate (lysophosphatidic acid or LPA). Third, the enzyme 1-acyl-sn-glycerol-3-phosphate acyltransferase converts LPA into phosphatidic acid (PA or 1,2-diacyl-sn-glycerol 3-phosphate) by esterifying an acyl-group to the sn-2 position of the glycerol backbone. PA is then transferred to the inner mitochondrial membrane to continue cardiolipin synthesis. Fourth, magnesium-dependent phosphatidate cytidylyltransferase catalyzes the conversion of PA into CDP-diacylglycerol. Fifth, CDP-diacylglycerol--glycerol-3-phosphate 3-phosphatidyltransferase synthesizes phosphatidylglycerophosphate (PGP). Sixth, phosphatidylglycerophosphatase and protein-tyrosine phosphatase dephosphorylates PGP to form phosphatidylglycerol (PG). Last, cardiolipin synthase catalyzes the synthesis of cardiolipin by transferring a phosphatidyl group from a second CDP-diacylglycerol to PG. It requires a divalent metal cation cofactor.

References:
PMID 3027100, PMID 3755721, PMID 3015943, PMID 1721057, PMID 16682971, PMID 16141072